164 (SBRG/bigg_models): Pyruvate Metabolism
Organism: an organism or community that the file does not name
9 reactions and 18 genes.

- Acetate + ATP ⇌ Acetyl phosphate + ADP in the cytosol. Acetate kinase (EC 2.7.2.1, 2.7.2.15), encoded by SFxv_3462 or SFxv_2617 or SFxv_2082.
- Phosphate + Acetyl-CoA ⇌ CoA + Acetyl phosphate in the cytosol. Phosphotransacetylase (EC 2.3.1.8), encoded by SFxv_2618.
- NAD+ + Ethanol ⇌ H+ + Acetaldehyde + NADH in the cytosol. Alcohol dehydrogenase (ethanol) (EC 1.1.1.1, 1.1.1.71), encoded by SFxv_1955 or SFxv_1413.
- NAD+ + Acetaldehyde + CoA ⇌ H+ + Acetyl-CoA + NADH in the cytosol. Acetaldehyde dehydrogenase (acetylating) (EC 1.2.1.10), encoded by SFxv_1413.
- 2 flavodoxin semi oxidized + Pyruvate + CoA ⇌ H+ + Acetyl-CoA + 2 Flavodoxin reduced + CO2 in the cytosol. Pyruvate synthase, encoded by (SFxv_0671 and SFxv_2038) or (SFxv_3160 and SFxv_2038).
- NAD+ + D-Lactate ⇌ H+ + Pyruvate + NADH in the cytosol. D-lactate dehydrogenase (EC 1.1.1.28), encoded by SFxv_2450 or SFxv_2031.
- CoA + Pyruvate → Acetyl-CoA + Formate in the cytosol. Pyruvate formate lyase (EC 2.3.1.54), encoded by (SFxv_0972 and SFxv_0973) or (SFxv_0972 and SFxv_3461) or (SFxv_4391 and SFxv_4392) or ((SFxv_0972 and SFxv_0973) and SFxv_2898).
- H+ + Pyruvate + flavodoxin-oxidized + CoA → flavodoxin-reduced + Acetyl-CoA + CO2 in the cytosol. Pyruvate flavodoxin oxidoreductase (EC 1.2.7.-, 1.2.7.1), encoded by (SFxv_0671 and SFxv_2038) or (SFxv_3160 and SFxv_2038).
- Oxaloacetate + H+ → CO2 + Pyruvate in the cytosol. Oxaloacetate decarboxylase (EC 1.1.1.38, 1.1.1.40, 4.1.1.3), encoded by SFxv_2083.